One subsystem of Path2Models BMID000000141423, a genome-scale metabolic model of Vibrio cholerae IEC224: 14 reactions and 10 genes.
The model assigns no subsystems; reactions are grouped by the KEGG pathway of their KEGG reaction, so a group may be only a fragment of its pathway. Arrows are two-way because the pipeline did not curate directions.

- H(+) + UDP-N-acetylmuramoyl-L-alanyl-D-glutamyl-6-carboxy-L-lysyl-D-alanyl-D-alanine + ADP + phosphate <-> UDP-N-acetylmuramoyl-L-alanyl-D-gamma-glutamyl-meso-2,6-diaminoheptanedioate(4-) + ATP + D-alanyl-D-alanine in the intracellular. UDP-N-acetylmuramoyl-L-alanyl-D-glutamyl-meso-2,6-diaminoheptanedioate:D-alanyl-D-alanine ligase(ADP-forming) (EC 6.3.2.10, 6.3.2.15), encoded by O3Y_11525.
- H(+) + D-alanyl-D-alanine + ADP + phosphate <-> 2 D-alanine zwitterion + ATP in the intracellular. D-alanine:D-alanine ligase (ADP-forming) (EC 6.3.2.4), encoded by O3Y_16223.
- H(+) + ADP + UDP-N-acetyl-alpha-D-muramoyl-L-alanyl-gamma-D-glutamyl-L-lysyl-D-alanyl-D-alanine + phosphate <-> ATP + D-alanyl-D-alanine + UDP-N-acetylmuramoyl-L-alanyl-D-gamma-glutamyl-L-lysine(3-) in the intracellular. UDP-N-acetylmuramoyl-L-alanyl-D-glutamyl-L-lysine:alanyl-D-alanine ligase (ADP-forming) (EC 6.3.2.10), encoded by O3Y_11525.
- H(+) + UDP-N-acetylmuramoyl-L-alanyl-D-gamma-glutamyl-meso-2,6-diaminoheptanedioate(4-) + ADP + phosphate <-> ATP + meso-2,6-diaminopimelic acid dizwitterion + UDP-N-acetylmuramoyl-L-alanyl-D-glutamate(4-) in the intracellular. UDP-N-acetylmuramoyl-L-alanyl-D-glutamate:(L)-meso-2,6-diaminoheptanedioate gamma-ligase (ADP-forming) (EC 6.3.2.13), encoded by O3Y_11530.
- H(+) + ADP + phosphate + UDP-N-acetylmuramoyl-L-alanyl-D-glutamate(4-) <-> UDP-N-acetylmuramoyl-L-alaninate(3-) + ATP + D-glutamate in the intracellular. UDP-N-acetylmuramoyl-L-alanine:D-glutamate ligase(ADP-forming) (EC 6.3.2.9), encoded by O3Y_11515.
- H(+) + UDP-N-acetylmuramoyl-L-alaninate(3-) + ADP + phosphate <-> ATP + L-alanine zwitterion + UDP-N-acetyl-alpha-D-muramate in the intracellular. UDP-N-acetylmuramate:L-alanine ligase (ADP-forming) (EC 6.3.2.8), encoded by O3Y_11500.
- H(+) + NADH(2-) + UDP-N-acetyl-3-O-(1-carboxylatovinyl)-alpha-D-glucosamine <-> UDP-N-acetyl-alpha-D-muramate + NAD(+) in the intracellular. UDP-N-acetylmuramate:NADP+ oxidoreductase (EC 1.1.1.158), encoded by O3Y_01460.
- H(+) + UDP-N-acetyl-3-O-(1-carboxylatovinyl)-alpha-D-glucosamine + NADPH <-> NADP(+) + UDP-N-acetyl-alpha-D-muramate in the intracellular. UDP-N-acetylmuramate:NADP+ oxidoreductase (EC 1.1.1.158), encoded by O3Y_01460.
- H2O + Undecaprenyl diphosphate <-> H(+) + ditrans,octacis-undecaprenyl phosphate + phosphate in the intracellular. undecaprenyl-diphosphate phosphohydrolase (EC 3.6.1.27), encoded by O3Y_02485.
- undecaprenyldiphosphonato-N-acetylmuramoyl-L-alanyl-D-gamma-glutamyl-L-lysyl-D-alanyl-D-alanine + UMP(2-) <-> UDP-N-acetyl-alpha-D-muramoyl-L-alanyl-gamma-D-glutamyl-L-lysyl-D-alanyl-D-alanine + ditrans,octacis-undecaprenyl phosphate in the intracellular. UDPMurAc(oyl-L-Ala-D-gamma-Glu-L-Lys-D-Ala-D-Ala):undecaprenyl-phosphate phospho-N-acetylmuramoyl-pentapeptide-transferase (EC 2.7.8.13), encoded by O3Y_11520.
- UDP-N-acetylmuramoyl-L-alanyl-D-glutamyl-6-carboxy-L-lysyl-D-alanyl-D-alanine + ditrans,octacis-undecaprenyl phosphate <-> N-acetylmuramoyl-L-alanyl-D-glutamyl-meso-2,6-diaminopimelyl-D-alanyl-D-alanine-diphosphoundecaprenol + UMP(2-) in the intracellular. UDP-N-acetylmuramoyl-L-alanyl-gamma-D-glutamyl-meso-2,6-diaminopimeloyl-D-alanyl-D-alanine:undecaprenyl-phosphate phospho-N-acetylmuramoyl-pentapeptide-transferase (EC 2.7.8.13), encoded by O3Y_11520.
- H(+) + N-acetylmuramoyl-L-alanyl-D-glutamyl-meso-2,6-diaminopimelyl-D-alanyl-D-alanine-diphosphoundecaprenyl-N-acetylglucosamine + UDP <-> N-acetylmuramoyl-L-alanyl-D-glutamyl-meso-2,6-diaminopimelyl-D-alanyl-D-alanine-diphosphoundecaprenol + UDP-N-acetyl-alpha-D-glucosamine(2-) in the intracellular. UDP-N-acetyl-D-glucosamine:undecaprenyl-diphospho-N-acetylmuramoyl-L-alanyl-gamma-D-glutamyl-meso-2,6-diaminopimeloyl-D-alanyl-D-alanine 4-beta-N-acetylglucosaminlytransferase (EC 2.4.1.227), encoded by O3Y_11505.
- UDP-N-acetyl-alpha-D-glucosamine(2-) + phosphoenolpyruvate <-> UDP-N-acetyl-3-O-(1-carboxylatovinyl)-alpha-D-glucosamine + phosphate in the intracellular. Phosphoenolpyruvate:UDP-N-acetyl-D-glucosamine 1-carboxyvinyl-transferase (EC 2.5.1.7), encoded by O3Y_12045.
- H(+) + undecaprenyldiphosphonato-N-acetyl-(N-acetylglucosaminyl)muramoyl-L-alanyl-gamma-D-glutamyl-L-lysyl-D-alanyl-D-alanine + UDP <-> undecaprenyldiphosphonato-N-acetylmuramoyl-L-alanyl-D-gamma-glutamyl-L-lysyl-D-alanyl-D-alanine + UDP-N-acetyl-alpha-D-glucosamine(2-) in the intracellular. UDP-N-acetyl-D-glucosamine:N-acetyl-alpha-D-muramyl(oyl-L-Ala-gamma-D-Glu-L-Lys-D-Ala-D-Ala)-diphosphoundecaprenol 4-beta-N-acetylglucosaminlytransferase (EC 2.4.1.227), encoded by O3Y_11505.

Genes: O3Y_11525, O3Y_11530, O3Y_11500, O3Y_11515, O3Y_16223, O3Y_12045, O3Y_01460, O3Y_02485, O3Y_11505, O3Y_11520

Subsystem: Peptidoglycan biosynthesis